One subsystem of Akkermansia muciniphila ATCC BAA 835 (maitevs/proyecto_redes), a genome-scale metabolic model of Akkermansia muciniphila: 3 reactions and 2 genes.
The model file names no subsystems; reactions are grouped by the subsystem or pathway that their identifiers have in BiGG, VMH, KEGG or MetaCyc, so a group may be only a fragment of its pathway.

1. Tartronate semialdehyde reductase, NADP
   Tartronate semialdehyde + H+ + NADPH <-> D-glycerate + NADP+  (cytosol)
   Genes: 349741_23_peg_2306

2. Glycolate oxidase, EC 1.1.3.15
   Glycolate + O2 -> Glyoxylate + Hydrogen peroxide  (cytosol)
   Genes: 349741_23_peg_1731

3. Tartronate semialdehyde reductase irreversible
   Tartronate semialdehyde + H+ + NADH -> D-glycerate + NAD+  (cytosol)
   Genes: 349741_23_peg_2306

Subsystem: Glyoxylate and dicarboxylate metabolism